Path2Models BMID000000141313: Fatty acid biosynthesis
Organism: Xanthomonas oryzae pv. oryzae (strain MAFF 311018)
30 reactions and 21 genes.
The model assigns no subsystems; reactions are grouped by the KEGG pathway of their KEGG reaction, so a group may be only a fragment of its pathway. Arrows are two-way because the pipeline did not curate directions.

1. R07764 (MNXR148_i), EC 4.2.1.134
   H2O + (2E)-Octadecenoyl-[acp] <-> 3-Hydroxyoctadecanoyl-[acp]  (intracellular)
   Genes: XOO_1856

2. R07763 (MNXR192_i), EC 1.1.1.100
   H(+) + 3-Oxostearoyl-[acp] + NADPH <-> 3-Hydroxyoctadecanoyl-[acp] + NADP(+)  (intracellular)
   Genes: XOO_0214 or XOO_0422 or XOO_0806

3. (3R)-3-Hydroxypalmitoyl-[acyl-carrier-protein]:NADP+ oxidoreductase (MNXR190_i), EC 1.1.1.100, 2.3.1.85, 2.3.1.86
   H(+) + 3-oxopalmitoyl-[acyl-carrier protein] + NADPH <-> (3R)-3-Hydroxypalmitoyl-[acyl-carrier protein] + NADP(+)  (intracellular)
   Genes: XOO_0214 or XOO_0422 or XOO_0806

4. (3R)-3-Hydroxypalmitoyl-[acyl-carrier-protein] hydro-lyase (MNXR146_i), EC 2.3.1.85, 2.3.1.86, 4.2.1.59, 4.2.1.61
   H2O + trans-Hexadec-2-enoyl-[acp] <-> (3R)-3-Hydroxypalmitoyl-[acyl-carrier protein]  (intracellular)
   Genes: XOO_0692 or XOO_1856

5. (3R)-3-Hydroxytetradecanoyl-[acyl-carrier-protein]:NADP+ oxidoreductase (MNXR188_i), EC 1.1.1.100, 2.3.1.85, 2.3.1.86
   H(+) + 3-Oxotetradecanoyl-[acp] + NADPH <-> (3R)-3-Hydroxytetradecanoyl-[acyl-carrier protein] + NADP(+)  (intracellular)
   Genes: XOO_0214 or XOO_0422 or XOO_0806

6. (3R)-3-Hydroxypalmitoyl-[acyl-carrier-protein] hydro-lyase (MNXR144_i), EC 2.3.1.85, 2.3.1.86, 4.2.1.59, 4.2.1.61
   H2O + trans-Tetradec-2-enoyl-[acp] <-> (3R)-3-Hydroxytetradecanoyl-[acyl-carrier protein]  (intracellular)
   Genes: XOO_0692 or XOO_1856

7. (3R)-3-Hydroxydodecanoyl-[acyl-carrier-protein]:NADP+ oxidoreductase (MNXR186_i), EC 1.1.1.100, 2.3.1.85, 2.3.1.86
   H(+) + 3-Oxododecanoyl-[acp] + NADPH <-> (R)-3-Hydroxydodecanoyl-[acp] + NADP(+)  (intracellular)
   Genes: XOO_0214 or XOO_0422 or XOO_0806

8. (3R)-3-Hydroxybutanoyl-[acyl-carrier-protein] hydro-lyase (MNXR142_i), EC 2.3.1.85, 2.3.1.86, 4.2.1.58, 4.2.1.59, 4.2.1.60, 4.2.1.61
   H2O + trans-Dodec-2-enoyl-[acp] <-> (R)-3-Hydroxydodecanoyl-[acp]  (intracellular)
   Genes: XOO_0692 or XOO_1856

9. (3R)-3-Hydroxydecanoyl-[acyl-carrier-protein]:NADP+ oxidoreductase (MNXR185_i), EC 1.1.1.100, 2.3.1.85, 2.3.1.86
   H(+) + 3-Oxodecanoyl-[acp] + NADPH <-> (3R)-3-Hydroxydecanoyl-[acyl-carrier protein] + NADP(+)  (intracellular)
   Genes: XOO_0214 or XOO_0422 or XOO_0806

10. (3R)-3-Hydroxybutanoyl-[acyl-carrier-protein] hydro-lyase (MNXR141_i), EC 2.3.1.85, 2.3.1.86, 4.2.1.58, 4.2.1.59, 4.2.1.60, 4.2.1.61
   H2O + trans-Dec-2-enoyl-[acp] <-> (3R)-3-Hydroxydecanoyl-[acyl-carrier protein]  (intracellular)
   Genes: XOO_0692 or XOO_1856

11. (3R)-3-Hydroxyoctanoyl-[acyl-carrier-protein]:NADP+ oxidoreductase (MNXR196_i), EC 1.1.1.100, 2.3.1.85, 2.3.1.86
   H(+) + 3-Oxooctanoyl-[acp] + NADPH <-> (3R)-3-Hydroxyoctanoyl-[acyl-carrier protein] + NADP(+)  (intracellular)
   Genes: XOO_0214 or XOO_0422 or XOO_0806

12. (3R)-3-Hydroxybutanoyl-[acyl-carrier-protein] hydro-lyase (MNXR152_i), EC 2.3.1.85, 2.3.1.86, 4.2.1.58, 4.2.1.59, 4.2.1.61
   H2O + trans-Oct-2-enoyl-[acp] <-> (3R)-3-Hydroxyoctanoyl-[acyl-carrier protein]  (intracellular)
   Genes: XOO_0692 or XOO_1856

13. (3R)-3-Hydroxyhexanoyl-[acyl-carrier-protein]:NADP+ oxidoreductase (MNXR195_i), EC 1.1.1.100, 2.3.1.85, 2.3.1.86
   H(+) + 3-Oxohexanoyl-[acp] + NADPH <-> (R)-3-Hydroxyhexanoyl-[acp] + NADP(+)  (intracellular)
   Genes: XOO_0214 or XOO_0422 or XOO_0806

14. (3R)-3-Hydroxybutanoyl-[acyl-carrier-protein] hydro-lyase (MNXR151_i), EC 2.3.1.85, 2.3.1.86, 4.2.1.58, 4.2.1.59
   H2O + trans-Hex-2-enoyl-[acp] <-> (R)-3-Hydroxyhexanoyl-[acp]  (intracellular)
   Genes: XOO_0692 or XOO_1856

15. (3R)-3-Hydroxybutanoyl-[acyl-carrier protein]:NADP+ oxidoreductase (MNXR15709_i), EC 1.1.1.100, 2.3.1.85, 2.3.1.86
   H(+) + acetoacetyl-[acyl-carrier protein] + NADPH <-> NADP(+) + (3R)-3-Hydroxybutanoyl-[acyl-carrier protein]  (intracellular)
   Genes: XOO_0214 or XOO_0422 or XOO_0806

16. (3R)-3-Hydroxybutanoyl-[acyl-carrier-protein] hydro-lyase (MNXR7646_i), EC 4.2.1.58, 4.2.1.59
   H2O + But-2-enoyl-[acyl-carrier protein] <-> (3R)-3-Hydroxybutanoyl-[acyl-carrier protein]  (intracellular)
   Genes: XOO_0692 or XOO_1856

17. acetyl-CoA:[acyl-carrier-protein] S-acetyltransferase (MNXR35617_i), EC 2.3.1.179, 2.3.1.180, 2.3.1.38, 2.3.1.41, 2.3.1.85, 2.3.1.86
   CoA + acetyl-[acyl-carrier protein] <-> acetyl-CoA(4-) + holo-[acyl-carrier protein]  (intracellular)
   Genes: XOO_0803 or XOO_2450 or XOO_3978 or MetaCyc_GIX9_3579_MONOMER

18. R07762 (MNXR36453_i), EC 2.3.1.179, 2.3.1.199, 2.3.1.41
   CO(2) + 3-Oxostearoyl-[acp] + holo-[acyl-carrier protein] <-> carboxyacetyl-[acyl-carrier protein] + palmitoyl-[acyl-carrier protein]  (intracellular)
   Genes: XOO_0808 or XOO_0427 or XOO_0691

19. Acyl-[acyl-carrier-protein]:malonyl-[acyl-carrier-protein] C-acyltransferase (decarboxylating) (MNXR36022_i), EC 2.3.1.179, 2.3.1.180, 2.3.1.41, 2.3.1.85, 2.3.1.86
   acetyl-[acyl-carrier protein] + carboxyacetyl-[acyl-carrier protein] <-> acetoacetyl-[acyl-carrier protein] + CO(2) + holo-[acyl-carrier protein]  (intracellular)
   Genes: XOO_0803 or XOO_2450 or XOO_3978 or XOO_0427 or XOO_0691 or XOO_0808

20. Tetradecanoyl-[acyl-carrier protein]:malonyl-[acyl-carrier-protein] C-acyltransferase (decarboxylating) (MNXR36129_i), EC 2.3.1.179, 2.3.1.180, 2.3.1.41, 2.3.1.85, 2.3.1.86
   CO(2) + 3-oxopalmitoyl-[acyl-carrier protein] + holo-[acyl-carrier protein] <-> carboxyacetyl-[acyl-carrier protein] + myristoyl-[acyl-carrier protein]  (intracellular)
   Genes: XOO_0808 or XOO_0427 or XOO_0691

21. dodecanoyl-[acyl-carrier-protein]:malonyl-[acyl-carrier-protein] C-acyltransferase (decarboxylating) (MNXR54913_i), EC 2.3.1.179, 2.3.1.180, 2.3.1.41, 2.3.1.85, 2.3.1.86
   CO(2) + 3-Oxotetradecanoyl-[acp] + holo-[acyl-carrier protein] <-> carboxyacetyl-[acyl-carrier protein] + a dodecanoyl-[acp]  (intracellular)
   Genes: XOO_0808 or XOO_0427 or XOO_0691

22. Dodecanoyl-[acyl-carrier-protein] hydrolase (MNXR36855_i), EC 3.1.2.14, 3.1.2.21
   H2O + a dodecanoyl-[acp] <-> H(+) + laurate + holo-[acyl-carrier protein]  (intracellular)

23. Decanoyl-[acyl-carrier protein]:malonyl-[acyl-carrier-protein] C-acyltransferase (decarboxylating) (MNXR36128_i), EC 2.3.1.179, 2.3.1.180, 2.3.1.41, 2.3.1.85, 2.3.1.86
   CO(2) + 3-Oxododecanoyl-[acp] + holo-[acyl-carrier protein] <-> decanoyl-[acyl-carrier protein] + carboxyacetyl-[acyl-carrier protein]  (intracellular)
   Genes: XOO_0808 or XOO_0427 or XOO_0691

24. Octanoyl-[acyl-carrier protein]:malonyl-[acyl-carrier-protein] C-acyltransferase (decarboxylating) (MNXR36127_i), EC 2.3.1.179, 2.3.1.180, 2.3.1.41, 2.3.1.85, 2.3.1.86
   CO(2) + 3-Oxodecanoyl-[acp] + holo-[acyl-carrier protein] <-> carboxyacetyl-[acyl-carrier protein] + octanoyl-[acyl-carrier protein]  (intracellular)
   Genes: XOO_0808 or XOO_0427 or XOO_0691

25. hexanoyl-[acyl-carrier protein]:malonyl-[acyl-carrier-protein] C-acyltransferase (decarboxylating) (MNXR36126_i), EC 2.3.1.179, 2.3.1.180, 2.3.1.41, 2.3.1.85, 2.3.1.86
   CO(2) + 3-Oxooctanoyl-[acp] + holo-[acyl-carrier protein] <-> carboxyacetyl-[acyl-carrier protein] + Hexanoyl-[acp]  (intracellular)
   Genes: XOO_0808 or XOO_0427 or XOO_0691

26. butyryl-[acyl-carrier protein]:malonyl-[acyl-carrier-protein] C-acyltransferase (decarboxylating) (MNXR36125_i), EC 2.3.1.179, 2.3.1.180, 2.3.1.41, 2.3.1.85, 2.3.1.86
   CO(2) + 3-Oxohexanoyl-[acp] + holo-[acyl-carrier protein] <-> carboxyacetyl-[acyl-carrier protein] + Butyryl-[acp]  (intracellular)
   Genes: XOO_0808 or XOO_0427 or XOO_0691

27. Malonyl-CoA:[acyl-carrier-protein] S-malonyltransferase (MNXR35619_i), EC 2.3.1.0, 2.3.1.39, 2.3.1.85, 2.3.1.86
   CoA + carboxyacetyl-[acyl-carrier protein] <-> malonyl-CoA(5-) + holo-[acyl-carrier protein]  (intracellular)
   Genes: XOO_0805

28. Acetyl-CoA:carbon-dioxide ligase (ADP-forming) (MNXR358_i), EC 6.4.1.2
   H(+) + malonyl-CoA(5-) + ADP + phosphate <-> acetyl-CoA(4-) + ATP + bicarbonate  (intracellular)
   Genes: XOO_0520 or XOO_0522 or XOO_1851 or XOO_3078

29. Palmitate:CoA ligase (AMP-forming) (MNXR2003_i), EC 6.2.1.12, 6.2.1.3
   diphosphate(3-) + AMP + palmitoyl-CoA <-> palmitate + CoA + ATP  (intracellular)
   Genes: XOO_2722 or MetaCyc_GIX9_1102_MONOMER

30. Acyl-[acyl-carrier-protein],hydrogen-donor:oxygen oxidoreductase (MNXR59480_i), EC 1.14.19.2
   Oleoyl-[acyl-carrier protein] + 2 H2O + an oxidized electron acceptor <-> Octadecanoyl-[acyl-carrier protein] + AH2 + dioxygen  (intracellular)
   Genes: XOO_1815 or XOO_4253